# De Novo Triacylglycerol Biosynthesis TG(i-24:0/a-15:0/i-13:0) (SMP0111787, PW112830)

Organism: Bos taurus
Category: Metabolic

## Description
A triglyceride (TG, triacylglycerol, TAG, or triacylglyceride) is an ester derived from glycerol and three fatty acids. Triglycerides are the main constituents of body fat in humans and other animals, as well as vegetable fat. They are also present in the blood to enable the bidirectional transference of adipose fat and blood glucose from the liver, and are a major component of human skin oils (Wikipedia). De novo biosynthesis of triglycerides is also known as the phosphatidic acid pathway, and it is mainly associated with the liver and adipose tissue. All membrane-localized enzymes are coloured dark green in the image. First, dihydroxyacetone phosphate (or glycerone phosphate) from glycolysis is used by the cytosolic enzyme glycerol-3-phosphate dehydrogenase [NAD(+)] to synthesize sn-glycerol 3-phosphate. Second, the mitochondrial outer membrane enzyme glycerol-3-phosphate acyltransferase esterifies an acyl-group to the sn-1 position of sn-glycerol 3-phosphate to form 1-acyl-sn-glycerol 3-phosphate (lysophosphatidic acid or LPA). The next three steps are localized to the endoplasmic reticulum membrane. The enzyme 1-acyl-sn-glycerol-3-phosphate acyltransferase converts LPA into phosphatidic acid (1,2-diacyl-sn-glycerol 3-phosphate) by esterifying an acyl-group to the sn-2 position of the glycerol backbone. Next, magnesium-dependent phosphatidate phosphatase catalyzes the conversion of phosphatidic acid into diacylglycerol. Last, the enzyme diacylglycerol O-acyltransferase synthesizes triacylglycerol from diacylglycerol and a fatty acyl-CoA.

## Reactions
1. NADH + Dihydroxyacetone phosphate + Hydrogen Ion => NAD + Glycerol 3-phosphate; catalyst: Glycerol-3-phosphate dehydrogenase [NAD(+)], cytoplasmic (GPD1)
2. Isotetracosanoyl-CoA + Glycerol 3-phosphate => Coenzyme A + LPA(i-24:0/0:0); catalyst: Dihydroxyacetone phosphate acyltransferase (GNPAT)
3. Transport: LPA(i-24:0/0:0) [Mitochondrial Outer Membrane] => LPA(i-24:0/0:0) [Endoplasmic Reticulum Membrane]
4. Anteisopentadecanoyl-CoA + LPA(i-24:0/0:0) => Coenzyme A + PA(i-24:0/a-15:0); catalyst: 1-acyl-sn-glycerol-3-phosphate acyltransferase alpha (AGPAT1)
5. PA(i-24:0/a-15:0) + Water => DG(i-24:0/a-15:0/0:0) + Phosphate; catalyst: Lipin 1 (LPIN1)
6. DG(i-24:0/a-15:0/0:0) + Isotridecanoyl-CoA => Coenzyme A + TG(i-24:0/a-15:0/i-13:0); catalyst: Diacylglycerol O-acyltransferase 1 (DGAT1)

## Linked pathways
Glycolysis via Dihydroxyacetone phosphate

## Proteins
Glycerol-3-phosphate dehydrogenase [NAD(+)], cytoplasmic (GPD1, Q5EA88); Dihydroxyacetone phosphate acyltransferase (GNPAT, A4IF87); Lipin 1 (LPIN1, E1BPE8); Diacylglycerol O-acyltransferase 1 (DGAT1, Q8MK44); 1-acyl-sn-glycerol-3-phosphate acyltransferase alpha (AGPAT1, Q95JH2)

## Metabolites
Anteisopentadecanoyl-CoA; Coenzyme A; DG(i-24:0/a-15:0/0:0); Dihydroxyacetone phosphate; Glycerol 3-phosphate; Hydrogen Ion; Isotetracosanoyl-CoA; Isotridecanoyl-CoA; LPA(i-24:0/0:0); NAD; NADH; PA(i-24:0/a-15:0); Phosphate; TG(i-24:0/a-15:0/i-13:0); Water